Path2Models BMID000000140708: Sesquiterpenoid and triterpenoid biosynthesis
Organism: Brachybacterium faecium (strain ATCC 43885 / DSM 4810 / NCIB 9860)
2 reactions and 1 gene.
The model assigns no subsystems; reactions are grouped by the KEGG pathway of their KEGG reaction, so a group may be only a fragment of its pathway. Arrows are two-way because the pipeline did not curate directions.

reaction | equation | compartment | EC | gene rule | PMID
farnesyl-diphosphate:farnesyl-diphosphate farnesyltransferase | 2 Farnesyl diphosphate ⇌ diphosphate(3-) + presqualene diphosphate | intracellular | 2.5.1.-, 2.5.1.103, 2.5.1.21, 2.5.1.96 | MetaCyc_GH3P_441_MONOMER | -
presqualene-diphosphate diphosphate-lyase (reducing, squalene-forming) | H(+) + presqualene diphosphate + NADPH ⇌ diphosphate(3-) + squalene + NADP(+) | intracellular | 1.3.1.-, 1.3.1.96, 2.5.1.21 | MetaCyc_GH3P_441_MONOMER | -